Organism: Saccharomyces cerevisiae
Category: Metabolite Pathway / Metabolic

Reactions:
1. Hydrogen Ion + Glycerone phosphate + NADPH => NADP + Glycerol 3-phosphate
2. (2E)-Hexadecenoyl-CoA + Glycerol 3-phosphate => Coenzyme A + 1-palmitoylglycerol 3-phosphate; enzyme: Glycerol-3-phosphate O-acyltransferase (GPT2, SCT1)
3. Palmityl-CoA + 1-palmitoylglycerol 3-phosphate => Coenzyme A + PA(10:0/14:0); enzyme: oleoyl-CoA: lysophosphatidate acyltransferase (LOA1, ALE1, TGL4, SLC1, TGL5)
4. Transport: PA(10:0/14:0) [Mitochondrial Outer Membrane] => PA(10:0/14:0) [Inner Membrane]; transporter: Ups1/Mdm35p heterodimer (UPS1, MDM35)
5. Transport: PA(10:0/14:0) [Endoplasmic Reticulum] => PA(10:0/14:0) [Mitochondrial Outer Membrane]; transporter: ERMES COMPLEX (MMM1, MDM12, MDM10, MDM34)
6. PA(10:0/14:0) + Cytidine triphosphate + Hydrogen Ion => CDP-DG(10:0/14:0) + Pyrophosphate; enzyme: Phosphatidate cytidylyltransferase (CDS1, TAM41); EC 2.7.7.41
7. CDP-DG(10:0/14:0) + Glycerol 3-phosphate => Cytidine monophosphate + PGP(16:0/16:0) + Hydrogen Ion; enzyme: CDP-diacylglycerol--glycerol-3-phosphate 3-phosphatidyltransferase (PGS1); EC 2.7.8.5
8. Water + PGP(16:0/16:0) => PG(16:0/16:0) + Phosphate; enzyme: Phosphatidylglycerophosphatase GEP4, mitochondrial (GEP4); EC 3.1.3.27
9. PG(16:0/16:0) + CDP-DG(20:1(11Z)/24:1(11Z)) => Cytidine monophosphate + Hydrogen Ion + CL(10:0/14:0/20:1(11Z)/24:1(11Z)); enzyme: Cardiolipin synthase (CMP-forming) (CRD1); EC 2.7.8.41
10. CL(10:0/14:0/20:1(11Z)/24:1(11Z)) => CL(10:0/14:0/20:1(11Z)/24:1(11Z)) (the change is not specified)
11. CL(10:0/14:0/20:1(11Z)/24:1(11Z)) => 1-MLCL(0:0/16:0/16:0/16:0); enzyme: lipase Cldp1 (CENPK1137D_3078)
12. 1-MLCL(0:0/16:0/16:0/16:0) => 2-MLCL(10:0/14:0/20:1(11Z)/0:0)
13. 2-MLCL(10:0/14:0/20:1(11Z)/0:0) => 2-MLCL(10:0/14:0/20:1(11Z)/0:0) (the change is not specified)
14. 2-MLCL(10:0/14:0/20:1(11Z)/0:0) => CL(10:0/14:0/20:1(11Z)/24:1(11Z)); enzyme: transacylase Taz1p (CENPK1137D_1833)

Proteins:
Glycerol-3-phosphate O-acyltransferase 2 (GPT2, P36148); Glycerol-3-phosphate O-acyltransferase 1 (SCT1, P32784); acyl-CoA:lyso-phospholipid acyltransferase (ALE1, Q08548); Probable 1-acyl-sn-glycerol-3-phosphate acyltransferase (SLC1, P33333); Lipase 4 (TGL4, P36165); Lysophosphatidic acid:oleoyl-CoA acyltransferase 1 (LOA1, Q06508); Lipase 5 (TGL5, Q12043); CDP-diacylglycerol--glycerol-3-phosphate 3-phosphatidyltransferase (PGS1, P25578); Phosphatidate cytidylyltransferase, mitochondrial (TAM41, P53230); Phosphatidylglycerophosphatase GEP4, mitochondrial (GEP4, P38812); Protein UPS1, mitochondrial (UPS1, Q05776); Mitochondrial distribution and morphology protein 34 (MDM34, P53083); Phosphatidate cytidylyltransferase (CDS1, P38221); Mitochondrial distribution and morphology protein 35 (MDM35, O60200); Maintenance of mitochondrial morphology protein 1 (MMM1, P41800); Mitochondrial distribution and morphology protein 10 (MDM10, P18409); Mitochondrial distribution and morphology protein 12 (MDM12, Q92328); Cardiolipin synthase (CMP-forming) (CRD1, Q07560); lipase Cldp1 (CENPK1137D_3078, N1P9W4); transacylase Taz1p (CENPK1137D_1833, N1NWI7)

Metabolites:
(2E)-Hexadecenoyl-CoA; 1-MLCL(0:0/16:0/16:0/16:0); 1-palmitoylglycerol 3-phosphate; 2-MLCL(10:0/14:0/20:1(11Z)/0:0); CDP-DG(10:0/14:0); CDP-DG(20:1(11Z)/24:1(11Z)); CL(10:0/14:0/20:1(11Z)/24:1(11Z)); Coenzyme A; Cytidine monophosphate; Cytidine triphosphate; Glycerol 3-phosphate; Glycerone phosphate; Hydrogen Ion; NADP; NADPH; PA(10:0/14:0); PG(16:0/16:0); PGP(16:0/16:0); Palmityl-CoA; Phosphate; Pyrophosphate; Water

Summary:
The biosynthesis of cardiolipin (CL) begins in the endoplasmic reticulum. Glycerone phosphate interacts with an NADPH resulting in the release of NADP and glycerol 3-phosphate. Glycerol 3-phosphate reacts with glycerol-3-phosphate O-acyltransferase resulting in the release of 1-acyl-sn-glycerol 3-phosphate (lysophosphatidic acid or LysoPA). The resulting compound reacts with an acyl-CoA via lysophosphatidate acyltransferase, resulting in the release of a phosphatidic acid (PA or 1,2-diacyl-sn-glycerol 3-phosphate). Phosphatidic acid is transported to the mitochondrial outer membrane. Once in, it gets transported into the mitochondrial inner membrane. The phosphatidic acid reacts with cytidine triphosphate through a phosphatidate cytidyltransferase resulting in the release of a CDP-diacylglycerol (CDP-DG). The resulting compound reacts with a glycerol 3-phosphate through a CDP-diacylglycerol-glycerol-3-phosphate 3-phosphatidyltransferase resulting in the release of cytidine monophosphate and phosphatidylglycerophosphate (PGP). PGP reacts with phosphatidylglycerophosphatase GEP4 resulting in the release of phosphatidylglycerol (PG). PG reacts with a CDP-DG through a cardiolipin synthase resulting in the release of CL and cytidine monophosphate. Cardiolipin remodelling begins with the removal of an acyl chain to form 1-monolysocardiolipin (1-MLCL) via the lipase Cld1p. This is followed by the enzyme Taz1p transferring an acyl chain from a phospholipid (e.g. phosphatidylcholine) to reform cardiolipin.

References:
PMID 8196651, PMID 7961476, PMID 15210723, PMID 7476212, PMID 8789261, PMID 9169874, PMID 11544256, PMID 8196765, PMID 24374639, PMID 7608137, PMID 1332308, PMID 8972579, PMID 8203164

Pathway: Cardiolipin Biosynthesis CL(10:0/14:0/20:1(11Z)/24:1(11Z)) (SMP0003409, PW004207)